MetaCyc:guanosine deoxyribonucleotides de novo biosynthesis I in an organism or community that the file does not name
Subsystem of Model Exported from COBRA Toolbox (emilpaulitz/PCM), a genome-scale metabolic model of an organism or community that the file does not name. It holds 3 reactions and 3 genes.

- Adenosine 5-triphosphate + H+, proton + dGDP + 0.00342846 prot_O49203 -> Adenosine 5-diphosphate + dGTP in the chloroplast. ATP:dGDP phosphotransferase (EC 2.7.4.6), encoded by At4g11010.
- Adenosine 5-triphosphate + H+, proton + dGDP + 0.00343365 prot_Q8LAH8 -> Adenosine 5-diphosphate + dGTP in the chloroplast. ATP:dGDP phosphotransferase (EC 2.7.4.6), encoded by At4g23900.
- Adenosine 5-triphosphate + H+, proton + dGDP + 0.00340394 prot_O64903 -> Adenosine 5-diphosphate + dGTP in the chloroplast. ATP:dGDP phosphotransferase (EC 2.7.4.6), encoded by At5g63310.

Genes: At4g11010, At4g23900, At5g63310